Arginine and proline metabolism in an organism or community that the file does not name
Subsystem of nanno_CCMP537_no_underscores (svooss/iSO1949_N_oceanica-GEM), a genome-scale metabolic model of an organism or community that the file does not name. It holds 29 reactions and 21 genes.

1. amino-acid N-acetyltransferase
   Acetyl-CoA + L-Glutamate → N-Acetyl-L-glutamate + CoA + H+  (cytoplasm)
   Genes: NSV4U000647.m.15176

2. acetylglutamate kinase
   N-Acetyl-L-glutamate + ATP → N-Acetyl-L-glutamyl 5-phosphate + ADP  (cytoplasm)
   Genes: NSV4U006657.m.24593

3. N-acetyl-gamma-glutamyl-phosphate reductase
   N-Acetyl-L-glutamyl 5-phosphate + H+ + NADPH → N-Acetyl-L-glutamate 5-semialdehyde + NADP+ + Phosphate  (cytoplasm)
   Genes: evm.model.NODE_4302_length_54665_cov_28.209127.8

4. acetylornithine transaminase
   N-Acetyl-L-glutamate 5-semialdehyde + L-Glutamate ⇌ N2-Acetyl-L-ornithine + 2-Oxoglutarate  (cytoplasm)
   Genes: evm.model.NODE_88_length_3921_cov_38.509819.1 or NSV4U001206.m.16211

5. acetylornithine deacetylase aminoacylase
   N2-Acetyl-L-ornithine + H2O → Acetate + L-Ornithine  (cytoplasm)
   Genes: NSV4U001963.m.17588

6. glutamate N-acetyltransferase
   N2-Acetyl-L-ornithine + L-Glutamate ⇌ N-Acetyl-L-glutamate + L-Ornithine  (cytoplasm)
   Genes: evm.model.NODE_165_length_6418_cov_21.453724.1

7. ornithine carbamoyltransferase, EC 2.1.3.3
   Carbamoyl phosphate + L-Ornithine ⇌ L-Citrulline + Phosphate  (cytoplasm)
   Genes: NSV4U004701.m.21907

8. argininosuccinate synthase, EC 6.3.4.5
   L-Aspartate + ATP + L-Citrulline → AMP + N(omega)-(L-Arginino)succinate + 2 H+ + Diphosphate  (cytoplasm)
   Genes: evm.model.NODE_6170_length_33497_cov_43.213333.3

9. argininosuccinate lyase, EC 4.3.2.1
   N(omega)-(L-Arginino)succinate ⇌ L-Arginine + Fumarate  (cytoplasm)
   Genes: evm.model.NODE_4479_length_21653_cov_47.238026.2

10. arginine deiminase, EC 3.5.3.6
   L-Arginine + H+ + H2O → L-Citrulline + Ammonium  (cytoplasm) Closed in the default model.

11. arginine---tRNA ligase
   L-Arginine + ATP + tRNA(Arg) → AMP + L-Arginyl-tRNA(Arg) + Diphosphate  (cytoplasm)
   Genes: NSV4U002046.m.17749 or NSV4U003677.m.20318 or evm.model.NODE_10012_length_84771_cov_29.832903.10

12. nitric-oxide synthase, EC 1.14.13.39
   L-Arginine + NADPH + O2 → L-Citrulline + 2 H+ + NADP+ + Nitric oxide  (cytoplasm)
   Genes: evm.model.NODE_11837_length_92417_cov_28.714565.27

13. L-Arginine,NADPH:oxygen oxidoreductase (N-(omega)-hydroxyarginine-forming), EC 1.14.13.39
   L-Arginine + H+ + NADPH + O2 → H2O + NADP+ + N-(omega)-Hydroxyarginine  (cytoplasm)
   Genes: evm.model.NODE_11837_length_92417_cov_28.714565.27

14. N-(omega)-Hydroxyarginine,NADPH:oxygen oxidoreductase (nitric-oxide-forming), EC 1.14.13.39
   H+ + NADPH + 2 N-(omega)-Hydroxyarginine + 2 O2 → 2 L-Citrulline + 2 H2O + NADP+ + 2 Nitric oxide  (cytoplasm)
   Genes: evm.model.NODE_11837_length_92417_cov_28.714565.27

15. glutamate-5-semialdehyde dehydrogenase
   L-Glutamate 5-phosphate + H+ + NADPH → L-Glutamate 5-semialdehyde + NADP+ + Phosphate  (cytoplasm)
   Genes: evm.model.NODE_451_length_31023_cov_40.718628.3

16. Glutamate semialdehyde conversion
   L-Glutamate 5-semialdehyde ⇌ 1-Pyrroline-5-carboxylate + H+ + H2O  (cytoplasm)

17. pyrroline-5-carboxylate reductase, EC 1.5.1.2
   1-Pyrroline-5-carboxylate + 2 H+ + NADPH → NADP+ + L-Proline  (cytoplasm)
   Genes: evm.model.NODE_375_length_22526_cov_46.275772.2

18. proline---tRNA ligase
   ATP + L-Proline + tRNA(Pro) → AMP + Diphosphate + L-Prolyl-tRNA(Pro)  (cytoplasm)
   Genes: evm.model.NODE_2285_length_75441_cov_58.869011.3

19. glutamate-5-semialdehyde dehydrogenase, mitochondria
   L-Glutamate 5-phosphate + H+ + NADPH → L-Glutamate 5-semialdehyde + NADP+ + Phosphate  (mitochondrion)
   Genes: evm.model.NODE_451_length_31023_cov_40.718628.3

20. L-Ornithine:2-oxo-acid aminotransferase, EC 2.6.1.13
   2-Oxoglutarate + L-Ornithine ⇌ L-Glutamate 5-semialdehyde + L-Glutamate  (mitochondrion)
   Genes: NSV4U003755.m.20450

21. acetylornithine transaminase, mitochondria
   N-Acetyl-L-glutamate 5-semialdehyde + L-Glutamate ⇌ N2-Acetyl-L-ornithine + 2-Oxoglutarate  (mitochondrion)
   Genes: evm.model.NODE_88_length_3921_cov_38.509819.1 or NSV4U001206.m.16211

22. glutamate dehydrogenase, mitochondria, EC 1.4.1.2, 1.4.1.3, 1.4.1.4
   L-Glutamate + H2O + NAD+ → 2-Oxoglutarate + H+ + NADH + Ammonium  (mitochondrion)
   Genes: evm.model.NODE_609_length_15220_cov_41.826805.3 Closed in the default model.

23. glutamate-5-semialdehyde dehydrogenase, glyoxysome, EC 1.2.1.41
   L-Glutamate 5-phosphate + H+ + NADPH → L-Glutamate 5-semialdehyde + NADP+ + Phosphate  (peroxisome)
   Genes: evm.model.NODE_451_length_31023_cov_40.718628.3

24. pyrroline-5-carboxylate reductase, mitochondria, EC 1.5.1.2
   1-Pyrroline-5-carboxylate + 2 H+ + NADPH → NADP+ + L-Proline  (mitochondrion)
   Genes: evm.model.NODE_375_length_22526_cov_46.275772.2

25. ornithine carbamoyltransferase, chloroplast, EC 2.1.3.3
   Carbamoyl phosphate + L-Ornithine ⇌ L-Citrulline + Phosphate  (H)
   Genes: NSV4U004701.m.21907

26. ornithine carbamoyltransferase, mitochondrial, EC 2.1.3.3
   Carbamoyl phosphate + L-Ornithine ⇌ L-Citrulline + Phosphate  (mitochondrion)
   Genes: NSV4U004701.m.21906 or NSV4U004701.m.21906

27. glutamate dehydrogenase, EC 1.4.1.2, 1.4.1.3, 1.4.1.4
   L-Glutamate + H2O + NAD+ → 2-Oxoglutarate + H+ + NADH + Ammonium  (H)
   Genes: NSV4U008426.m.26925 Closed in the default model.

28. glutamate dehydrogenase [NAD(P)+]
   L-Glutamate + H2O + NADP+ → 2-Oxoglutarate + H+ + NADPH + Ammonium  (H)
   Genes: evm.model.NODE_609_length_15220_cov_41.826805.3 Closed in the default model.

29. L-threonine deaminase
   Ammonium + 2-Oxobutanoate → L-Threonine  (cytoplasm)